Alanine, aspartate and glutamate metabolism in an organism or community that the file does not name
Subsystem of S74_minglc_871_04-11-2021 (andreas-wagner-uzh/community-assembly-2022), a genome-scale metabolic model of an organism or community that the file does not name. It holds 4 reactions.
The model file names no subsystems; reactions are grouped by the subsystem or pathway that their identifiers have in BiGG, VMH, KEGG or MetaCyc, so a group may be only a fragment of its pathway.

1. L-Glutamine:pyruvate aminotransferase (R00576)
   Pyruvate + L-Glutamine → L-Alanine + 2-Oxoglutaramate  (cytosol)

2. 2-Oxoglutaramate amidohydrolase (R00269)
   H2O + 2-Oxoglutaramate → NH3 + 2-Oxoglutarate  (cytosol)

3. L-glutamate:NAD+ oxidoreductase (transaminating) (R00093)
   NADH + 2-Oxoglutarate + L-Glutamine + H+ → NAD + 2 L-Glutamate  (cytosol)

4. L-Aspartate:ammonia ligase (AMP-forming) (R00483)
   ATP + NH3 + L-Aspartate → PPi + AMP + L-Asparagine  (cytosol)